(R)-cysteate degradation in an organism or community that the file does not name
Subsystem of VYCS01-draft (chinnyy/Gapseq_sponge_MAGs), a genome-scale metabolic model of an organism or community that the file does not name. It holds 7 reactions and 2 genes.

reaction | equation | compartment | EC | gene rule | PMID
L-Aspartate:2-oxoglutarate aminotransferase | 2-Oxoglutarate + L-Aspartate <=> L-Glutamate + Oxaloacetate | cytosol | 2.6.1.1 | contig_1_527768_526629 or contig_1_304857_303691 | -
L-Phenylalanine:2-oxoglutarate aminotransferase | 2-Oxoglutarate + L-Phenylalanine <=> L-Glutamate + Phenylpyruvate | cytosol | 2.6.1.1 | contig_1_527768_526629 or contig_1_304857_303691 | -
L-Tyrosine:2-oxoglutarate aminotransferase | 2-Oxoglutarate + L-Tyrosine <=> L-Glutamate + p-hydroxyphenylpyruvate | cytosol | 2.6.1.1 | contig_1_527768_526629 or contig_1_304857_303691 | -
L-Cysteine:2-oxoglutarate aminotransferase | 2-Oxoglutarate + L-Cysteine <=> L-Glutamate + Mercaptopyruvate | cytosol | 2.6.1.1 | contig_1_527768_526629 or contig_1_304857_303691 | -
L-Cysteate:2-oxoglutarate aminotransferase | 2-Oxoglutarate + L-Cysteate <=> L-Glutamate + 3-Sulfopyruvate | cytosol | 2.6.1.1 | contig_1_527768_526629 or contig_1_304857_303691 | -
3-Sulfino-L-alanine:2-oxoglutarate aminotransferase | 2-Oxoglutarate + 3-Sulfinoalanine <=> L-Glutamate + 3-Sulfinopyruvate | cytosol | 2.6.1.1 | contig_1_527768_526629 or contig_1_304857_303691 | -
L-erythro-4-Hydroxyglutamate:2-oxoglutarate aminotransferase | 2-Oxoglutarate + (2S,4R)-2-amino-4-hydroxypentanedioate <=> L-Glutamate + (2R)-2-hydroxy-4-oxopentanedioate | cytosol | 2.6.1.1 | contig_1_527768_526629 or contig_1_304857_303691 | -

Genes: contig_1_527768_526629, contig_1_304857_303691